Alternate Carbon Metabolism in Bacillus subtilis subsp. subtilis str. 168
Subsystem of iBB1018 (extrevaro/e-merlin), a genome-scale metabolic model of Bacillus subtilis subsp. subtilis str. 168. It holds 70 reactions and 75 genes.
The model file names no subsystems; reactions are grouped by the subsystem or pathway that their identifiers have in BiGG, VMH, KEGG or MetaCyc, so a group may be only a fragment of its pathway.

1. 2,4,6/3,5-Pentahydroxycyclohexanone hydro-lyase, EC 4.2.1.44
   2-Inosose -> D-2,3-Diketo 4-deoxy-epi-inositol + H2O  (cytosol)
   Genes: iolE

2. Arbutin 6-phosphate glucohydrolase, EC 3.2.1.86
   Arbutin-6P + H2O -> D-glucose-6-phosphate + Hydroquinone  (cytosol)
   Genes: licH or bglA

3. Fructoselysine phosphate deglycase
   Fructoselysine_6-phosphate + H2O <-> D-glucose-6-phosphate + L-Lysine  (cytosol)
   Genes: frlB

4. alpha-D-Glucose 1-phosphate 1,6-phosphomutase, EC 5.4.2.2, 5.4.2.5, 5.4.2.8
   Glucose-1-phosphate <-> D-glucose-6-phosphate  (cytosol)
   Genes: glmM

5. N-Acetylneuraminate pyruvate-lyase, EC 4.1.3.3
   N-Acetylneuraminate <-> N-Acetyl-D-mannosamine + Pyruvate  (cytosol)
   Genes: GROWMATCH

6. (2S,3R)-3-Hydroxybutane-1,2,3-tricarboxylate pyruvate-lyase, EC 4.1.3.30
   Methylisocitrate <-> Pyruvate + Succinate  (cytosol)
   Genes: mmgF

7. N-Acetyl-D-glucosamine-6-phosphate amidohydrolase, EC 3.5.1.25
   N-Acetyl-D-glucosamine_6-phosphate + H2O -> Acetate + D-Glucosamine 6-phosphate  (cytosol)
   Genes: nagA

8. D-Glucosamine-6-phosphate ketol-isomerase(deaminating), EC 3.5.99.6
   D-Glucosamine 6-phosphate + H2O -> D-fructose-6-phosphate + NH3  (cytosol)
   Genes: gamA or nagBA

9. D-Mannose-6-phosphate ketol-isomerase, EC 5.3.1.8
   D-mannose-6-phosphate <-> D-fructose-6-phosphate  (cytosol)
   Genes: manA or pmiA or gmuF

10. GlycerolNAD+ oxidoreductase, EC 1.1.1.21, 1.1.1.72
   Glycerol + Nicotinamide adenine dinucleotide <-> D-Glyceraldehyde + H + Nicotinamide adenine dinucleotide reduced  (cytosol)
   Genes: adhA or yogA or yhfP

11. D-Altronate hydro-lyase, EC 4.2.1.7
   D-Altronate -> 2-keto-3-deoxygluconate + H2O  (cytosol)
   Genes: uxaA

12. ATP2-dehydro-3-deoxy-D-gluconate 6-phosphotransferase, EC 2.7.1.178, 2.7.1.45
   2-keto-3-deoxygluconate + ATP -> 2-Keto-3-deoxy-6-phosphogluconate + ADP + H  (cytosol)
   Genes: kdgK

13. D-Arabinose ketol-isomerase, EC 5.3.1.3
   D Arabinose <-> D-Ribulose  (cytosol)
   Genes: GROWMATCH

14. L-Arabinose ketol-isomerase, EC 5.3.1.4, 5.3.1.5
   L-Arabinose <-> L-Ribulose  (cytosol)
   Genes: araA

15. ATPL-ribulose 5-phosphotransferase, EC 2.7.1.16
   ATP + L-Ribulose -> ADP + H + L-ribulose-5-phosphate  (cytosol)
   Genes: araB

16. L-ribulose-5-phosphate 4-epimerase, EC 5.1.3.4
   L-ribulose-5-phosphate <-> D-Xylulose5-phosphate  (cytosol)
   Genes: araD

17. ATPD-xylulose 5-phosphotransferase, EC 2.7.1.17
   ATP + L-Lyxulose <-> ADP + H + D-Xylulose5-phosphate  (cytosol)
   Genes: xylB

18. 6-Phospho-beta-D-glucosyl-(1,4)-D-gluxose glucohydrolase, EC 3.2.1.86
   cellobiose_6-phoshate + H2O -> D-glucose-6-phosphate + D-Glucose  (cytosol)
   Genes: licH or bglA

19. xylose isomerase, EC 5.3.1.5
   D-Glucose <-> D-Fructose  (cytosol)
   Genes: xylA

20. Hexokinase (D-fructose:ATP), EC 2.7.1.1, 2.7.1.4
   ATP + D-Fructose -> ADP + D-fructose-6-phosphate + H  (cytosol)
   Genes: gmuE or ydjE

21. 5,6,7,8-tetrahydropteridineNADPH+ oxidoreductase, EC 1.5.1.34
   6,7-Dihydropteridine + H + Nicotinamide adenine dinucleotide phosphate reduced -> Nicotinamide adenine dinucleotide phosphate + 5,6,7,8-tetrahydropteridine  (cytosol)
   Genes: hypO or ydgI or ydfN or noxC

22. Sucrose 6-phosphate fructohydrolase, EC 3.2.1.26
   H2O + 6-Phosphosucrose -> D-Fructose + D-glucose-6-phosphate  (cytosol)
   Genes: sacA

23. ATPD-fructose-1-phosphate 6-phosphotransferase, EC 2.7.1.56
   ATP + D-fructose-1-phosphate -> ADP + D-fructose-1,6-bisphosphate + H  (cytosol)
   Genes: fruK

24. alpha-D-Glucoside glucohydrolase, EC 3.2.1.22
   H2O + Melibiose -> Galactose + D-Glucose  (cytosol)
   Genes: melA

25. ATPD-galactose 1-phosphotransferase, EC 2.7.1.6
   ATP + Galactose -> ADP + D-Galactose_1-phosphate + H  (cytosol)
   Genes: galK

26. Galactitol-1-phosphateNAD oxidoreductase, EC 1.1.1.251, 1.1.1.
   Galactitol 1-phosphate + Nicotinamide adenine dinucleotide <-> H + Nicotinamide adenine dinucleotide reduced + D-Tagatose_6-phosphate  (cytosol)
   Genes: GROWMATCH

27. ATPD-tagatose-6-phosphate 1-phosphotransferase, EC 2.7.1.11, 2.7.1.144, 2.7.1.56
   ATP + D-Tagatose_6-phosphate -> ADP + H + D-Tagatose_1,6-biphosphate  (cytosol)
   Genes: pfkA or fruK

28. D-Tagatose 1,6-bisphosphate triosephosphate lyase, EC 4.1.2.40
   D-Tagatose_1,6-biphosphate <-> Glycerone-phosphate + Glyceraldehyde3-phosphate  (cytosol)
   Genes: GROWMATCH

29. Glycerone phosphate phosphohydrolase (alkaline optimum), EC 3.1.3, 3.1.3.1, 3.1.3.2
   Glycerone-phosphate + H2O -> Glycerone + Phosphate  (cytosol)
   Genes: phoB or phoA

30. GlycerolNAD+ oxidoreductase, EC 1.1.1.6
   Glycerol + Nicotinamide adenine dinucleotide <-> Glycerone + H + Nicotinamide adenine dinucleotide reduced  (cytosol)
   Genes: GROWMATCH

31. sn-Glycerol-3-phosphateNADP+ 2-oxidoreductase, EC 1.1.1.94
   Glycerol-3-phosphate + Nicotinamide adenine dinucleotide phosphate <-> Glycerone-phosphate + H + Nicotinamide adenine dinucleotide phosphate reduced  (cytosol)
   Genes: gpsA

32. L-Rhamnulose-1-phosphate lactaldehyde-lyase, EC 4.1.2.19
   L-Rhamnulose_1-phosphate <-> Glycerone-phosphate + L-Lactaldehyde  (cytosol)
   Genes: rhaE

33. 2-Deoxy-D-ribose-5-phosphate acetaldehyde-lyase, EC 4.1.2.4
   2-Deoxy-D-ribose 5-phosphate <-> Acetaldehyde + Glyceraldehyde3-phosphate  (cytosol)
   Genes: deoC

34. AcetaldehydeNAD+ oxidoreductase, EC 1.2.1.3, 1.2.1.5
   Acetaldehyde + H2O + Nicotinamide adenine dinucleotide -> Acetate + 2 H + Nicotinamide adenine dinucleotide reduced  (cytosol)
   Genes: vdhT or ywdH or dhaS or aldY or aldX

35. ATPglycerol 3-phosphotransferase, EC 2.7.1.30
   ATP + Glycerol -> ADP + Glycerol-3-phosphate + H  (cytosol)
   Genes: glpK

36. ATPD-Gluconate 6-phosphotransferase, EC 2.7.1.12
   ATP + D Gluconate -> 6-Phospho-D-gluconate + ADP + H  (cytosol)
   Genes: gntK

37. D-Glucuronate ketol-isomerase, EC 5.3.1.12
   Glucuronate <-> D-Fructuronate  (cytosol)
   Genes: uxaC

38. D-MannonateNAD+ 5-oxidoreductase, EC 1.1.1.57
   D-Mannonate + Nicotinamide adenine dinucleotide <-> D-Fructuronate + H + Nicotinamide adenine dinucleotide reduced  (cytosol)
   Genes: uxuB

39. D-Galacturonate ketol-isomerase, EC 5.3.1.12
   D-Galacturonate <-> D-Tagaturonate  (cytosol)
   Genes: uxaC

40. D-AltronateNAD+ 3-oxidoreductase, EC 1.1.1.58
   D-Altronate + Nicotinamide adenine dinucleotide <-> H + Nicotinamide adenine dinucleotide reduced + D-Tagaturonate  (cytosol)
   Genes: uxaB

41. (S)-3-hydroxyacyl-CoANAD+ oxidoreductase, EC 1.1.1.157, 1.1.1.35
   (3S)-3-Hydroxyadipyl-CoA + Nicotinamide adenine dinucleotide <-> H + Nicotinamide adenine dinucleotide reduced + 3-Oxoadipyl-CoA  (cytosol)
   Genes: fadN

42. D-GlycerateNADP+ 2-oxidoreductase, EC 1.1.1.26, 1.1.1.29, 1.1.1.81
   H + Hydroxypyruvate + Nicotinamide adenine dinucleotide reduced -> Glycerate + Nicotinamide adenine dinucleotide  (cytosol)
   Genes: yoaD

43. (R)-GlycerateNAD+ oxidoreductase, EC 1.1.1, 1.1.1.60
   2-Hydroxy-3-oxopropanoate + H + Nicotinamide adenine dinucleotide reduced <-> Glycerate + Nicotinamide adenine dinucleotide  (cytosol)
   Genes: ohaC

44. D-GlycerateNADP+ 2-oxidoreductase, EC 1.1.1, 1.1.1.79, 1.1.1.81
   H + Hydroxypyruvate + Nicotinamide adenine dinucleotide phosphate reduced -> Glycerate + Nicotinamide adenine dinucleotide phosphate  (cytosol)
   Genes: yoaD

45. Lactose galactohydrolase, EC 3.2.1.108, 3.2.1.23
   H2O + Lactose -> Galactose + D-Glucose  (cytosol)
   Genes: ganA or rhgZ

46. (R)-MalateNAD+ oxidoreductase (decarboxylating), EC 1.1.1.83
   D-Malate + Nicotinamide adenine dinucleotide -> CO2 + Nicotinamide adenine dinucleotide reduced + Pyruvate  (cytosol)
   Genes: ycsA

47. 3-Methylbutanoyl-CoA(acceptor) 2,3-oxidoreductase, EC 1.3.8.4, 1.3.8.7, 1.3.99.10
   Flavin adenine dinucleotide oxidized + Isovaleryl-CoA -> Dimethylacryloyl-CoA + Flavin adenine dinucleotide reduced  (cytosol)
   Genes: ldeJ

48. 2-Methylcitrate oxaloacetate-lyase, EC 2.3.3.5
   H2O + Oxaloacetate + Propionyl-CoA -> 2-Methylcitrate + Coenzyme_A + H  (cytosol)
   Genes: mmgD

49. 2-Hydroxybutane-1,2,3-tricarboxylate hydro-lyase, EC 4.2.1.79
   2-Methylcitrate -> cis-2-Methylaconitate + H2O  (cytosol)
   Genes: mmgE

50. (2S,3R)-3-Hydroxybutane-1,2,3-tricarboxylate hydro-lyase, EC 4.2.1.99
   Methylisocitrate <-> cis-2-Methylaconitate + H2O  (cytosol)
   Genes: citB

51. acetyl-CoAphosphate acetyltransferase, EC 2.3.1.222, 2.3.1.8
   Phosphate + Propionyl-CoA <-> Coenzyme_A + Propionyl_phosphate  (cytosol)
   Genes: pta

52. ATPacetate phosphotransferase, EC 2.7.2.15
   ATP + Propionate <-> ADP + Propionyl_phosphate  (cytosol)
   Genes: ackA

53. Maltodextrin glucosidase (maltotriose), EC 3.2.1.20
   H2O + Maltotriose -> D-Glucose + Maltose  (cytosol)
   Genes: mdxL or ycdG

54. Acetyl-CoAmaltose O-acetyltransferase, EC 2.3.1.79
   Acetyl-CoA + Maltose -> Acetyl-maltose + Coenzyme_A  (cytosol)
   Genes: maa

55. (R)-2-Methyl-3-oxopropanoyl-CoA 2-epimerase, EC 5.1.99.1
   (R)-Methylmalonyl-CoA <-> D-methylmalonyl-CoA  (cytosol)
   Genes: GAPFILLING

56. (R)-2-Methyl-3-oxopropanoyl-CoA CoA-carbonylmutase, EC 5.4.99.2
   (R)-Methylmalonyl-CoA <-> Succinyl-CoA  (cytosol)
   Genes: GAPFILLING

57. D-mannonate hydro-lyase, EC 4.2.1.8
   D-Mannonate -> 2-keto-3-deoxygluconate + H2O  (cytosol)
   Genes: uxuA

58. Lyxose isomerase, EC 5.3.1.-
   L-Lyxose -> L-Lyxulose  (cytosol)
   Genes: lyxE

59. D-Xylose ketol-isomerase, EC 5.3.1.5
   Xylose <-> L-Lyxulose  (cytosol)
   Genes: xylA

60. 2-Phosphoglycolate phosphohydrolase, EC 3.1.3.18
   2_Phosphoglycolate + H2O -> Glycolate + Phosphate  (cytosol)
   Genes: GROWMATCH

61. D-Mannose 6-phosphate 1,6-phosphomutase, EC 5.4.2.8
   D-mannose-6-phosphate <-> D-Mannose1-phosphate  (cytosol)
   Genes: pgcA

62. D-Ribose 1,5-phosphomutase, EC 5.4.2, 5.4.2.2, 5.4.2.7
   Ribose_1-phosphate <-> ribose-5-phosphate  (cytosol)
   Genes: deoB

63. 2-Deoxy-D-ribose 1-phosphate 1,5-phosphomutase, EC 5.4.2.7
   2-Deoxy-D-ribose 1-phosphate <-> 2-Deoxy-D-ribose 5-phosphate  (cytosol)
   Genes: deoB

64. ATPD-ribose 5-phosphotransferase, EC 2.7.1.15
   ATP + D-Ribose -> ADP + H + ribose-5-phosphate  (cytosol)
   Genes: rbsK

65. L-Rhamnose ketol-isomerase, EC 5.3.1.14
   L-Rhamnose <-> L-Rhamnulose  (cytosol)
   Genes: rhaA

66. ATPL-rhamnulose 1-phosphotransferase, EC 2.7.1.5
   ATP + L-Rhamnulose -> ADP + H + L-Rhamnulose_1-phosphate  (cytosol)
   Genes: rhaB

67. alpha-D-Glucoside glucohydrolase, EC 2.4.1.10, 2.4.1.4, 2.4.1.9
   H2O + Sucrose -> D-Fructose + D-Glucose  (cytosol)
   Genes: yugT

68. alpha,alpha-Trehalose-6-phosphate phosphoglucohydrolase, EC 3.2.1.122, 3.2.1.93
   H2O + Trehalose_6-phosphate -> D-glucose-6-phosphate + D-Glucose  (cytosol)
   Genes: treA

69. UDPglucose 4-epimerase, EC 5.1.3.2
   UDP-glucose <-> UDP-galactose  (cytosol)
   Genes: galE

70. Deoxyribokinase, EC 2.7.1.15
   ATP + Deoxyribose -> 2-Deoxy-D-ribose 5-phosphate + ADP + H  (cytosol)
   Genes: rbsK